One subsystem of AGORA2 Enterobacter cloacae subsp dissolvens SDM, a genome-scale metabolic model of Enterobacter cloacae subsp dissolvens SDM, version 2.01: 19 reactions and 44 genes.

reaction | equation | compartment | EC | gene rule | PMID
3, 4-Dihydroxyphenylethyleneglycol:NAD+ Oxidoreductase | 3,4-Dihydroxymandelaldehyde + H+ + NADH ⇌ 3,4-Dihydroxyphenylethyleneglycol + NAD+ | cytosol | 1.1.1.1 | A3UG_RS00030 or A3UG_RS13190 or WP_014831911.1 or WP_014832132.1 or WP_014833465.1 or A3UG_RS11890 or A3UG_RS11365 or A3UG_RS20620 | -
3-Hydroxyphenylacetate,NADH:oxygen oxidoreductase (3-hydroxylating) | 3-Hydroxyphenylacetate + H+ + NADH + O2 → (3,4-dihydroxyphenyl)acetate + H2O + NAD+ | cytosol | 1.14.13.3 | WP_014830531.1 or A3UG_RS03090 | -
3,4-dihydroxyphenylacetate 2,3-dioxygenase | (3,4-dihydroxyphenyl)acetate + O2 → 5-Carboxymethyl-2-hydroxymuconate semialdehyde + H+ | cytosol | 1.13.11.15 | (A3UG_RS03120 or WP_014830538.1) or (WP_014830538.1 or A3UG_RS03120) | -
4 carboxy 2 hydroxymuconate 6 semialdehyde dehydrogenase | 5-Carboxymethyl-2-hydroxymuconate semialdehyde + H2O + NAD+ → 5-Carboxymethyl-2-hydroxymuconate + 2 H+ + NADH | cytosol | 1.1.1.312 | A3UG_RS03125 or WP_014830539.1 | -
5 carboxymethyl 2 hydroxymuconate delta isomerase | 5-Carboxymethyl-2-hydroxymuconate ⇌ 5-Carboxy-2-oxohept-3-enedioate | cytosol | 5.3.3.10 | A3UG_RS03115 | -
5 carboxy 2 oxohept 3 enedioate decarboxylation | 5-Carboxy-2-oxohept-3-enedioate + H+ → 2-Hydroxyhepta-2-4-dienedioate + CO2 | cytosol | 4.1.1.68 | A3UG_RS03130 | -
2-hydroxyhepta-2,4-diene-1,7-dioate isomerase | 2-Hydroxyhepta-2-4-dienedioate ⇌ 2-Oxohept-3-ene-1,7-dioate | cytosol | 4.1.1.68 | WP_014830540.1 or A3UG_RS03130 | -
2-oxo-hept-3-ene-1,7-dioate hydratase | 2-Oxohept-3-ene-1,7-dioate + H2O → 2,4-Dihydroxyhept-2-enedioate | cytosol | 4.2.1.- | A3UG_RS03110 or WP_014830536.1 | -
2,4-dihydroxyhept-2-ene-1,7-dioic acid aldolase | 2,4-Dihydroxyhept-2-enedioate → Pyruvate + Succinic semialdehyde | cytosol | 4.1.2.52 | A3UG_RS03105 or WP_014830535.1 | -
Arogenate dehydrogenase (NAD+) | L-Arogenate + NAD+ ⇌ CO2 + NADH + L-tyrosine | cytosol | 1.3.1.43 | 1104326.3.4193_10_23.peg | -
2-iminoacetate synthase | S-Adenosyl-L-methionine + NADPH + L-tyrosine ⇌ 5-Deoxyadenosine + H+ + Iminoglycine + L-methionine + NADP+ + p-Cresol | cytosol | - | 1104326.3.1279.peg | -
Tyrosine Transaminase | 2-Oxoglutarate + L-tyrosine ⇌ 3-(4-hydroxyphenyl)pyruvate + L-glutamate | cytosol | 2.6.1.1, 2.6.1.5, 2.6.1.57, 2.6.1.9 | 1104326.3.1609_21.peg or 1104326.3.225_21.peg or 1104326.3.2576_20.peg or 1104326.3.3432_21.peg or 1104326.3.3434_21.peg or 1104326.3.3483_21.peg or 1104326.3.426_16.peg or 1104326.3.4409_21.peg or 1104326.3.749_21.peg or 1104326.3.858_21.peg | -
4-Hydroxyphenylpyruvate:oxygen oxidoreductase (decarboxylating) | 2 3-(4-hydroxyphenyl)pyruvate + O2 → 2 4-hydroxyphenylacetate + 2 CO2 | cytosol | - | WP_014831259.1 | -
4-hydroxyphenylacetate,nadh[c]:oxygen oxidoreductase (3-hydroxylating) | 4-hydroxyphenylacetate + H+ + NADH + O2 → (3,4-dihydroxyphenyl)acetate + H2O + NAD+ | cytosol | 1.14.13.3 | WP_014830531.1 or A3UG_RS03090 | -
3-Maleylpyruvate cis-trans-isomerase | Maleylpyruvate ⇌ 3-Fumarylpyruvate | cytosol | - | WP_014830878.1 or WP_014833521.1 | -
prephenate dehydrogenase | NAD+ + Prephenate → 3-(4-hydroxyphenyl)pyruvate + CO2 + NADH | cytosol | 1.3.1.12 | 1104326.3.4193_10_23.peg | -
PrephenateNADP+ oxidoreductase(decarboxylating) | NADP+ + Prephenate → 3-(4-hydroxyphenyl)pyruvate + CO2 + NADPH | cytosol | 1.3.1.13 | A3UG_RS17465 | -
ATP:[protein]-L-tyrosine O-phosphotransferase (receptor-type) | ATP + H+ + Protein tyrosine ⇌ Protein Tyrosine Phosphate + ADP | cytosol | - | WP_043951577.1 or WP_014833649.1 or WP_014833377.1 or WP_014833355.1 or WP_014833158.1 or WP_014833239.1 | -
Tyramine:Oxygen Oxidoreductase (Deaminating) (Flavin-Containing) (Cytosol) | H2O + O2 + Tyramine → (4-hydroxyphenyl)acetaldehyde + Hydrogen peroxide + Ammonium | cytosol | 1.4.3.21, 1.4.3.4, 1.4.9.2, 1.4.99.4 | A3UG_RS10520 | -

Subsystem: Tyrosine metabolism